output_orthofinder_from_HS (PaulineGHG/aucomana): type I lipoteichoic acid biosynthesis (S. aureus)
Organism: an organism or community that the file does not name
5 reactions and 7 genes.

- ATP + a 1,2-diacyl-sn-glycerol => H+ + a 1,2-diacyl-sn-glycerol 3-phosphate + ADP in the cytosol. diacylglycerol kinase, encoded by LF82_0471.
- H+ + CTP + a 1,2-diacyl-sn-glycerol 3-phosphate => a CDP-diacylglycerol + diphosphate in the cytosol. phosphatidate cytidylyltransferase, encoded by (LF82_0284) or (LF82_3553).
- a CDP-diacylglycerol + sn-glycerol 3-phosphate => CMP + 1-(3-sn-phosphatidyl)-sn-glycerol 3-phosphate + H+ in the cytosol. CDP-diacylglycerol--glycerol-3-phosphate 3-phosphatidyltransferase, encoded by LF82_1635.
- 1-(3-sn-phosphatidyl)-sn-glycerol 3-phosphate + H2O => an L-1-phosphatidyl-sn-glycerol + phosphate in the cytosol. phosphatidylglycerophosphatase B, encoded by (LF82_1633) or (LF82_1634).
- α-D-glucopyranose 1-phosphate + H+ + UTP <=> UDP-α-D-glucose + diphosphate in the cytosol. UTP-glucose-1-phosphate uridylyltransferase, encoded by LF82_0800.

Genes: LF82_0284, LF82_3553, LF82_0471, LF82_0800, LF82_1633, LF82_1634, LF82_1635